One subsystem of Lactobacillus plantarum strain D13 (Tjmoutinho/Lactobacillus), a genome-scale metabolic model of Lactiplantibacillus plantarum: 4 reactions and 7 genes.
The model file names no subsystems; reactions are grouped by the subsystem or pathway that their identifiers have in BiGG, VMH, KEGG or MetaCyc, so a group may be only a fragment of its pathway.

1. Sedoheptulose 1,7-bisphosphate D-glyceraldehyde-3-phosphate-lyase, EC 4.1.2.-, 4.1.2.13
   Sedoheptulose 1,7-bisphosphate <=> Glycerone-phosphate + D-Erythrose4-phosphate  (cytosol)
   Genes: 1590_._594_._peg_._241

2. D-Fructose 6-phosphate:D-glyceraldehyde-3-phosphate glycolaldehyde transferase, EC 2.2.1.1
   D-fructose-6-phosphate + Glyceraldehyde3-phosphate <=> D-Xylulose5-phosphate + D-Erythrose4-phosphate  (cytosol)
   Genes: 1590_._594_._peg_._1107 or 1590_._594_._peg_._3223 or 1590_._594_._peg_._3279

3. Sedoheptulose 1,7-bisphosphate 1-phosphohydrolase, EC 3.1.3.11, 3.1.3.37
   H2O + Sedoheptulose 1,7-bisphosphate => Phosphate + Sedoheptulose7-phosphate  (cytosol)
   Genes: 1590_._594_._peg_._1726

4. D-fructose-6-phosphate D-erythrose-4-phosphate-lyase (adding phosphate; acetyl-phosphate-forming), EC 4.1.2.22
   Phosphate + D-fructose-6-phosphate => H2O + Acetylphosphate + D-Erythrose4-phosphate  (cytosol)
   Genes: 1590_._594_._peg_._1093 or 1590_._594_._peg_._2323

Subsystem: Carbon fixation in photosynthetic organisms